One subsystem of SRR9274568.asm1 (Gibbons-Lab/2021_microbiome_course_data), a genome-scale metabolic model of an organism or community that the file does not name: 11 reactions and 7 genes.
The model file names no subsystems; reactions are grouped by the subsystem or pathway that their identifiers have in BiGG, VMH, KEGG or MetaCyc, so a group may be only a fragment of its pathway.

reaction | equation | compartment | EC | gene rule | PMID
DGTP:pyruvate 2-O-phosphotransferase, cytosol | DGDP + H+ + Phosphoenolpyruvate -> DGTP + Pyruvate | cytosol | 2.7.1.40 | k141_12_66 | -
ANTDR | ATP + Reduced FMN -> DATP + FMN C17H19N4O9P + H2O | cytosol | - | k141_16_19 | -
AP3S | ADP + ATP + 4 H+ -> P1,P3-Bis(5-adenosyl) triphosphate + Diphosphate | cytosol | - | k141_25_392 | -
TPHAP | H2O + P1,P3-Bis(5-adenosyl) triphosphate -> ADP + AMP + 5 H+ | cytosol | - | - | -
ATAH_1 | Allantoate + H2O <-> (-)-Ureidoglycolate + Urea | cytosol | - | - | -
Deoxyguanosine kinase | ATP + Deoxyguanosine -> ADP + DGMP + H+ | cytosol | 2.7.1.113, 2.7.1.145, 2.7.1.74 | k141_25_558 | -
GDPDPKE | ATP + GTP + 6 H+ -> AMP + PppGpp | cytosol | - | k141_22_127 or k141_22_155 | -
GDTPR | H2O + PppGpp -> 8 H+ + Phosphate + Guanosine 3',5'-bis(diphosphate) | cytosol | - | k141_12_36 or k141_22_155 | -
PPGPPDPE | H2O + PppGpp -> GTP + 7 H+ + Diphosphate | cytosol | - | k141_22_127 | -
RNTR2_2 | Reduced FMN + GTP -> DGTP + FMN C17H19N4O9P + H2O | cytosol | - | k141_16_19 | -
DATP:pyruvate O2-phosphotransferase Purine metabolism EC:2.7.1.40 | DADP + H+ + Phosphoenolpyruvate -> DATP + Pyruvate | cytosol | 2.7.1.40 | k141_12_66 | -

Subsystem: Purine metabolism